Metabolic pathways - Acinetobacter portensis (part 2 of 6)
KEGG pathway apot01100
Organism: Acinetobacter portensis (Prokaryotes > Bacteria > other Gammaproteobacteria > Acinetobacter)
Derived from the reference map by orthology, which does not show that the pathway is active here.

Heme biosynthesis, plants and bacteria, glutamate => heme (module M00121, complete in this genome):
(1) L-Glutamate <=> L-Glutamyl-tRNA(Glu). tRNA(Glu) + L-Glutamate + ATP <=> L-Glutamyl-tRNA(Glu) + Diphosphate + AMP (R05578, EC 6.1.1.17). Catalysed by glutamyl-tRNA synthetase: gltX (MZO21_01060).
(2) L-Glutamyl-tRNA(Glu) <=> (S)-4-Amino-5-oxopentanoate. L-Glutamyl-tRNA(Glu) + NADPH + H+ <=> (S)-4-Amino-5-oxopentanoate + tRNA(Glu) + NADP+ (R04109, EC 1.2.1.70). Catalysed by glutamyl-tRNA reductase: hemA (MZO21_09175).
(3) (S)-4-Amino-5-oxopentanoate <=> 5-Aminolevulinate. 5-Aminolevulinate <=> (S)-4-Amino-5-oxopentanoate (R02272, EC 5.4.3.8). Catalysed by glutamate-1-semialdehyde 2,1-aminomutase: hemL (MZO21_04940).
(4) 5-Aminolevulinate <=> Porphobilinogen. 2 5-Aminolevulinate <=> Porphobilinogen + 2 H2O (R00036, EC 4.2.1.24). Catalysed by porphobilinogen synthase: hemB (MZO21_09495).
(5) Porphobilinogen <=> Hydroxymethylbilane. 4 Porphobilinogen + H2O <=> Hydroxymethylbilane + 4 Ammonia (R00084, EC 2.5.1.61). Catalysed by hydroxymethylbilane synthase: hemC (MZO21_11515).
(6) Hydroxymethylbilane <=> Uroporphyrinogen III. Hydroxymethylbilane <=> Uroporphyrinogen III + H2O (R03165, EC 4.2.1.75). Catalysed by uroporphyrinogen-III synthase: MZO21_11510.
(7) Uroporphyrinogen III <=> Coproporphyrinogen III. Uroporphyrinogen III <=> Coproporphyrinogen III + 4 CO2 (R03197, EC 4.1.1.37). Catalysed by uroporphyrinogen decarboxylase: hemE (MZO21_04360).
(8) Coproporphyrinogen III <=> Protoporphyrinogen IX. Coproporphyrinogen III + Oxygen <=> Protoporphyrinogen IX + 2 CO2 + 2 H2O (R03220, EC 1.3.3.3). Catalysed by coproporphyrinogen III oxidase: hemF (MZO21_01510). Alternatively: Coproporphyrinogen III + 2 S-Adenosyl-L-methionine <=> Protoporphyrinogen IX + 2 CO2 + 2 L-Methionine + 2 5'-Deoxyadenosine (R06895, EC 1.3.98.3). Catalysed by oxygen-independent coproporphyrinogen III oxidase: hemN (MZO21_01515).
(9) Protoporphyrinogen IX <=> Protoporphyrin. Protoporphyrinogen IX + 3 Acceptor <=> Protoporphyrin + 3 Reduced acceptor (R12605, EC 1.3.99.-). Catalysed by protoporphyrinogen IX oxidase: MZO21_09815.
(10) Protoporphyrin <=> Heme. Protoporphyrin + Fe2+ <=> Heme + 2 H+ (R00310, EC 4.98.1.1). Catalysed by protoporphyrin/coproporphyrin ferrochelatase: hemH (MZO21_10985).

Lysine biosynthesis, succinyl-DAP pathway, aspartate => lysine (module M00016, complete in this genome):
(1) L-Aspartate <=> 4-Phospho-L-aspartate. ATP + L-Aspartate <=> ADP + 4-Phospho-L-aspartate (R00480, EC 2.7.2.4). Catalysed by aspartate kinase: MZO21_05320.
(2) 4-Phospho-L-aspartate <=> L-Aspartate 4-semialdehyde. L-Aspartate 4-semialdehyde + Orthophosphate + NADP+ <=> 4-Phospho-L-aspartate + NADPH + H+ (R02291, EC 1.2.1.11). Catalysed by aspartate-semialdehyde dehydrogenase: asd (MZO21_01940).
(3) L-Aspartate 4-semialdehyde <=> (2S,4S)-4-Hydroxy-2,3,4,5-tetrahydrodipicolinate. L-Aspartate 4-semialdehyde + Pyruvate <=> (2S,4S)-4-Hydroxy-2,3,4,5-tetrahydrodipicolinate + H2O (R10147, EC 4.3.3.7). Catalysed by 4-hydroxy-tetrahydrodipicolinate synthase: dapA (MZO21_00345).
(4) (2S,4S)-4-Hydroxy-2,3,4,5-tetrahydrodipicolinate <=> 2,3,4,5-Tetrahydrodipicolinate. 2,3,4,5-Tetrahydrodipicolinate + NAD+ + H2O <=> (2S,4S)-4-Hydroxy-2,3,4,5-tetrahydrodipicolinate + NADH + H+ (R04198, EC 1.17.1.8). Catalysed by 4-hydroxy-tetrahydrodipicolinate reductase: dapB (MZO21_12485). Alternatively: 2,3,4,5-Tetrahydrodipicolinate + NADP+ + H2O <=> (2S,4S)-4-Hydroxy-2,3,4,5-tetrahydrodipicolinate + NADPH + H+ (R04199, EC 1.17.1.8). Catalysed by 4-hydroxy-tetrahydrodipicolinate reductase: dapB.
(5) 2,3,4,5-Tetrahydrodipicolinate <=> N-Succinyl-2-L-amino-6-oxoheptanedioate. Succinyl-CoA + 2,3,4,5-Tetrahydrodipicolinate + H2O <=> CoA + N-Succinyl-2-L-amino-6-oxoheptanedioate (R04365, EC 2.3.1.117). Catalysed by 2,3,4,5-tetrahydropyridine-2,6-dicarboxylate N-succinyltransferase: dapD (MZO21_08265).
(6) N-Succinyl-2-L-amino-6-oxoheptanedioate <=> N-Succinyl-LL-2,6-diaminoheptanedioate. N-Succinyl-LL-2,6-diaminoheptanedioate + 2-Oxoglutarate <=> N-Succinyl-2-L-amino-6-oxoheptanedioate + L-Glutamate (R04475, EC 2.6.1.17). Catalysed by acetylornithine/N-succinyldiaminopimelate aminotransferase: MZO21_05190; N-succinyldiaminopimelate aminotransferase: dapC (MZO21_07780).
(7) N-Succinyl-LL-2,6-diaminoheptanedioate <=> LL-2,6-Diaminoheptanedioate. N-Succinyl-LL-2,6-diaminoheptanedioate + H2O <=> Succinate + LL-2,6-Diaminoheptanedioate (R02734, EC 3.5.1.18). Catalysed by succinyl-diaminopimelate desuccinylase: dapE (MZO21_03705).
(8) LL-2,6-Diaminoheptanedioate <=> meso-2,6-Diaminoheptanedioate (R02735, EC 5.1.1.7). Catalysed by diaminopimelate epimerase: dapF (MZO21_08590).
(9) meso-2,6-Diaminoheptanedioate <=> L-Lysine. meso-2,6-Diaminoheptanedioate <=> L-Lysine + CO2 (R00451, EC 4.1.1.20). Catalysed by diaminopimelate decarboxylase: lysA (MZO21_08595).

Pimeloyl-ACP biosynthesis, BioC-BioH pathway, malonyl-ACP => pimeloyl-ACP (module M00572, complete in this genome):
(1) Malonyl-[acyl-carrier protein] <=> Malonyl-[acp] methyl ester. S-Adenosyl-L-methionine + Malonyl-[acyl-carrier protein] <=> S-Adenosyl-L-homocysteine + Malonyl-[acp] methyl ester (R09543, EC 2.1.1.197). Catalysed by malonyl-CoA O-methyltransferase: bioC (MZO21_03260).
(2) Malonyl-[acp] methyl ester <=> 3-Ketoglutaryl-[acp] methyl ester. Malonyl-[acp] methyl ester + Malonyl-[acyl-carrier protein] <=> 3-Ketoglutaryl-[acp] methyl ester + CO2 + Acyl-carrier protein (R10115, EC 2.3.1.179, 2.3.1.41). Catalysed by 3-oxoacyl-[acyl-carrier-protein] synthase I: MZO21_09810, MZO21_10390; 3-oxoacyl-[acyl-carrier-protein] synthase II: MZO21_10375.
(3) 3-Ketoglutaryl-[acp] methyl ester <=> 3-Hydroxyglutaryl-[acp] methyl ester. 3-Ketoglutaryl-[acp] methyl ester + NADPH + H+ <=> 3-Hydroxyglutaryl-[acp] methyl ester + NADP+ (R10116, EC 1.1.1.100). Catalysed by 3-oxoacyl-[acyl-carrier protein] reductase: fabG, MZO21_04070, MZO21_05935, MZO21_10380.
(4) 3-Hydroxyglutaryl-[acp] methyl ester <=> Enoylglutaryl-[acp] methyl ester. 3-Hydroxyglutaryl-[acp] methyl ester <=> Enoylglutaryl-[acp] methyl ester + H2O (R10117, EC 4.2.1.59). Catalysed by 3-hydroxyacyl-[acyl-carrier-protein] dehydratase: fabZ.
(5) Enoylglutaryl-[acp] methyl ester <=> Glutaryl-[acp] methyl ester. Enoylglutaryl-[acp] methyl ester + NADPH + H+ <=> Glutaryl-[acp] methyl ester + NADP+ (R10118, EC 1.3.1.10). Catalysed by enoyl-[acyl-carrier protein] reductase I: MZO21_02355.
(6) Glutaryl-[acp] methyl ester <=> 3-Ketopimeloyl-[acp] methyl ester. Glutaryl-[acp] methyl ester + Malonyl-[acyl-carrier protein] <=> 3-Ketopimeloyl-[acp] methyl ester + CO2 + Acyl-carrier protein (R10119, EC 2.3.1.179, 2.3.1.41). Catalysed by 3-oxoacyl-[acyl-carrier-protein] synthase I: MZO21_09810, MZO21_10390; 3-oxoacyl-[acyl-carrier-protein] synthase II: MZO21_10375.
(7) 3-Ketopimeloyl-[acp] methyl ester <=> 3-Hydroxypimeloyl-[acp] methyl ester. 3-Ketopimeloyl-[acp] methyl ester + NADPH + H+ <=> 3-Hydroxypimeloyl-[acp] methyl ester + NADP+ (R10120, EC 1.1.1.100). Catalysed by 3-oxoacyl-[acyl-carrier protein] reductase: fabG, MZO21_04070, MZO21_05935, MZO21_10380.
(8) 3-Hydroxypimeloyl-[acp] methyl ester <=> Enoylpimeloyl-[acp] methyl ester. 3-Hydroxypimeloyl-[acp] methyl ester <=> Enoylpimeloyl-[acp] methyl ester + H2O (R10121, EC 4.2.1.59). Catalysed by 3-hydroxyacyl-[acyl-carrier-protein] dehydratase: fabZ.
(9) Enoylpimeloyl-[acp] methyl ester <=> Pimeloyl-[acyl-carrier protein] methyl ester. Enoylpimeloyl-[acp] methyl ester + NADPH + H+ <=> Pimeloyl-[acyl-carrier protein] methyl ester + NADP+ (R10122, EC 1.3.1.10). Catalysed by enoyl-[acyl-carrier protein] reductase I: MZO21_02355.
(10) Pimeloyl-[acyl-carrier protein] methyl ester <=> Pimeloyl-[acyl-carrier protein]. Pimeloyl-[acyl-carrier protein] methyl ester + H2O <=> Pimeloyl-[acyl-carrier protein] + Methanol (R09725, EC 3.1.1.85). Catalysed by pimeloyl-[acyl-carrier protein] methyl ester esterase: MZO21_03245.

Histidine biosynthesis, PRPP => histidine (module M00026, complete in this genome):
(1) 5-Phospho-alpha-D-ribose 1-diphosphate <=> 1-(5-Phospho-D-ribosyl)-ATP. 1-(5-Phospho-D-ribosyl)-ATP + Diphosphate <=> ATP + 5-Phospho-alpha-D-ribose 1-diphosphate (R01071, EC 2.4.2.17). Catalysed by ATP phosphoribosyltransferase: hisG (MZO21_02725); ATP phosphoribosyltransferase regulatory subunit: MZO21_05335.
(2) 1-(5-Phospho-D-ribosyl)-ATP <=> Phosphoribosyl-AMP. 1-(5-Phospho-D-ribosyl)-ATP + H2O <=> Phosphoribosyl-AMP + Diphosphate (R04035, EC 3.6.1.31). Catalysed by phosphoribosyl-AMP cyclohydrolase / phosphoribosyl-ATP pyrophosphohydrolase: hisIE (MZO21_11135).
(3) Phosphoribosyl-AMP <=> 5-(5-Phospho-D-ribosylaminoformimino)-1-(5-phosphoribosyl)-imidazole-4-carboxamide. Phosphoribosyl-AMP + H2O <=> 5-(5-Phospho-D-ribosylaminoformimino)-1-(5-phosphoribosyl)-imidazole-4-carboxamide (R04037, EC 3.5.4.19). Catalysed by phosphoribosyl-AMP cyclohydrolase / phosphoribosyl-ATP pyrophosphohydrolase: hisIE.
(4) 5-(5-Phospho-D-ribosylaminoformimino)-1-(5-phosphoribosyl)-imidazole-4-carboxamide <=> N-(5'-Phospho-D-1'-ribulosylformimino)-5-amino-1-(5''-phospho-D-ribosyl)-4-imidazolecarboxamide (R04640, EC 5.3.1.16). Catalysed by phosphoribosylformimino-5-aminoimidazole carboxamide ribotide isomerase: hisA (MZO21_00960).
(5) N-(5'-Phospho-D-1'-ribulosylformimino)-5-amino-1-(5''-phospho-D-ribosyl)-4-imidazolecarboxamide <=> D-erythro-1-(Imidazol-4-yl)glycerol 3-phosphate. N-(5'-Phospho-D-1'-ribulosylformimino)-5-amino-1-(5''-phospho-D-ribosyl)-4-imidazolecarboxamide + L-Glutamine <=> D-erythro-1-(Imidazol-4-yl)glycerol 3-phosphate + 1-(5'-Phosphoribosyl)-5-amino-4-imidazolecarboxamide + L-Glutamate (R04558, EC 4.3.2.10). Catalysed by imidazole glycerol-phosphate synthase subunit HisF: hisF (MZO21_00935); imidazole glycerol-phosphate synthase subunit HisH: hisH (MZO21_00970).
(6) D-erythro-1-(Imidazol-4-yl)glycerol 3-phosphate <=> 3-(Imidazol-4-yl)-2-oxopropyl phosphate. D-erythro-1-(Imidazol-4-yl)glycerol 3-phosphate <=> 3-(Imidazol-4-yl)-2-oxopropyl phosphate + H2O (R03457, EC 4.2.1.19). Catalysed by imidazoleglycerol-phosphate dehydratase: hisB (MZO21_00975).
(7) 3-(Imidazol-4-yl)-2-oxopropyl phosphate <=> L-Histidinol phosphate. L-Histidinol phosphate + 2-Oxoglutarate <=> 3-(Imidazol-4-yl)-2-oxopropyl phosphate + L-Glutamate (R03243, EC 2.6.1.9). Catalysed by histidinol-phosphate aminotransferase: hisC (MZO21_02740), hisC (MZO21_04835).
(8) L-Histidinol phosphate <=> L-Histidinol. Reaction R03013. No gene is listed for this step.
(9) L-Histidinol <=> L-Histidinal. L-Histidinol + NAD+ <=> L-Histidinal + NADH + H+ (R03012, EC 1.1.1.23). Catalysed by histidinol dehydrogenase: hisD (MZO21_02735).
(10) L-Histidinal <=> L-Histidine. L-Histidinal + H2O + NAD+ <=> L-Histidine + NADH + H+ (R01163, EC 1.1.1.23). Catalysed by histidinol dehydrogenase: hisD.

Gluconeogenesis, oxaloacetate => fructose-6P (module M00003, complete in this genome):
(1) Oxaloacetate <=> Phosphoenolpyruvate. GTP + Oxaloacetate <=> GDP + Phosphoenolpyruvate + CO2 (R00431, EC 4.1.1.32). Catalysed by phosphoenolpyruvate carboxykinase (GTP): MZO21_08785. Alternatively: ITP + Oxaloacetate <=> IDP + Phosphoenolpyruvate + CO2 (R00726, EC 4.1.1.32). Catalysed by phosphoenolpyruvate carboxykinase (GTP): MZO21_08785.
(2) Phosphoenolpyruvate <=> 2-Phospho-D-glycerate. 2-Phospho-D-glycerate <=> Phosphoenolpyruvate + H2O (R00658, EC 4.2.1.11). Catalysed by enolase 1/2/3: eno (MZO21_06460).
(3) 2-Phospho-D-glycerate <=> 3-Phospho-D-glycerate (R01518, EC 5.4.2.12). Catalysed by 2,3-bisphosphoglycerate-independent phosphoglycerate mutase: gpmI (MZO21_11665).
(4) 3-Phospho-D-glycerate <=> 3-Phospho-D-glyceroyl phosphate. ATP + 3-Phospho-D-glycerate <=> ADP + 3-Phospho-D-glyceroyl phosphate (R01512, EC 2.7.2.3). Catalysed by phosphoglycerate kinase: MZO21_06025.
(5) 3-Phospho-D-glyceroyl phosphate <=> D-Glyceraldehyde 3-phosphate. D-Glyceraldehyde 3-phosphate + Orthophosphate + NAD+ <=> 3-Phospho-D-glyceroyl phosphate + NADH + H+ (R01061, EC 1.2.1.12). Catalysed by glyceraldehyde 3-phosphate dehydrogenase (phosphorylating): MZO21_05015, MZO21_05330.
(6) D-Glyceraldehyde 3-phosphate <=> Glycerone phosphate (R01015, EC 5.3.1.1). Catalysed by triosephosphate isomerase (TIM): tpiA (MZO21_11230).
(7) Glycerone phosphate + D-Glyceraldehyde 3-phosphate <=> D-Fructose 1,6-bisphosphate. D-Fructose 1,6-bisphosphate <=> Glycerone phosphate + D-Glyceraldehyde 3-phosphate (R01068, EC 4.1.2.13). Catalysed by fructose-bisphosphate aldolase, class II: fba (MZO21_06035).
(8) D-Fructose 1,6-bisphosphate <=> D-Fructose 6-phosphate. D-Fructose 1,6-bisphosphate + H2O <=> D-Fructose 6-phosphate + Orthophosphate (R00762, EC 3.1.3.11). Catalysed by fructose-1,6-bisphosphatase I: MZO21_08420.

Methylcitrate cycle (module M00982, complete in this genome):
(1) Oxaloacetate + Propanoyl-CoA <=> 2-Methylcitrate. 2-Methylcitrate + CoA <=> Propanoyl-CoA + Oxaloacetate + H2O (R00931, EC 2.3.3.5). Catalysed by 2-methylcitrate synthase: prpC.
(2) 2-Methylcitrate <=> 2-Methyl-trans-aconitate. 2-Methylcitrate <=> 2-Methyl-trans-aconitate + H2O (R11263, EC 4.2.1.117). Catalysed by 2-methylcitrate dehydratase (2-methyl-trans-aconitate forming): acnD (MZO21_02935).
(3) 2-Methyl-trans-aconitate <=> (Z)-But-2-ene-1,2,3-tricarboxylate (R11264, EC 5.3.3.-). Catalysed by 2-methylaconitate isomerase: prpF (MZO21_03430).
(4) (Z)-But-2-ene-1,2,3-tricarboxylate <=> (2S,3R)-3-Hydroxybutane-1,2,3-tricarboxylate. (2S,3R)-3-Hydroxybutane-1,2,3-tricarboxylate <=> (Z)-But-2-ene-1,2,3-tricarboxylate + H2O (R04425, EC 4.2.1.99). Catalysed by aconitate hydratase 2 / 2-methylisocitrate dehydratase: MZO21_06665.
(5) (2S,3R)-3-Hydroxybutane-1,2,3-tricarboxylate <=> Succinate. (2S,3R)-3-Hydroxybutane-1,2,3-tricarboxylate <=> Pyruvate + Succinate (R00409, EC 4.1.3.30). Catalysed by isocitrate/methylisocitrate lyase: MZO21_04055; methylisocitrate lyase: prpB (MZO21_06725).
(6) Succinate <=> Fumarate. Reaction R02164 (MZO21_09070, MZO21_09065, sdhC, sdhD), as in step 8 of module M00009.
(7) Fumarate <=> (S)-Malate. Reaction R01082 (MZO21_10640, fumC), as in step 9 of module M00009.
(8) (S)-Malate <=> Oxaloacetate. Reaction R00342 (MZO21_02160), as in step 10 of module M00009. Alternatively: Reaction R00361 (mqo), as in step 10 of module M00009.

Deoxyribonucleotide biosynthesis, ADP/GDP/CDP/UDP => dATP/dGTP/dCTP/dUTP (module M00053, complete in this genome):
(1) ADP <=> dADP. dADP + Thioredoxin disulfide + H2O <=> Thioredoxin + ADP (R02017, EC 1.17.4.1). Catalysed by ribonucleoside-diphosphate reductase alpha chain: MZO21_03050; ribonucleoside-diphosphate reductase beta chain: MZO21_03045.
(2) dADP <=> dATP. ATP + dADP <=> ADP + dATP (R01137, EC 2.7.4.6). Catalysed by nucleoside-diphosphate kinase: ndk (MZO21_02440).
(3) New starting compound: GDP <=> dGDP. dGDP + Thioredoxin disulfide + H2O <=> GDP + Thioredoxin (R02019, EC 1.17.4.1). Catalysed by ribonucleoside-diphosphate reductase alpha chain: MZO21_03050; ribonucleoside-diphosphate reductase beta chain: MZO21_03045.
(4) dGDP <=> dGTP. ATP + dGDP <=> ADP + dGTP (R01857, EC 2.7.4.6). Catalysed by nucleoside-diphosphate kinase: ndk.
(5) New starting compound: CDP <=> dCDP. dCDP + Thioredoxin disulfide + H2O <=> Thioredoxin + CDP (R02024, EC 1.17.4.1). Catalysed by ribonucleoside-diphosphate reductase alpha chain: MZO21_03050; ribonucleoside-diphosphate reductase beta chain: MZO21_03045.
(6) dCDP <=> dCTP. ATP + dCDP <=> ADP + dCTP (R02326, EC 2.7.4.6). Catalysed by nucleoside-diphosphate kinase: ndk.
(7) New starting compound: UDP <=> dUDP. dUDP + Thioredoxin disulfide + H2O <=> Thioredoxin + UDP (R02018, EC 1.17.4.1). Catalysed by ribonucleoside-diphosphate reductase alpha chain: MZO21_03050; ribonucleoside-diphosphate reductase beta chain: MZO21_03045.
(8) dUDP <=> dUTP. ATP + dUDP <=> ADP + dUTP (R02331, EC 2.7.4.6). Catalysed by nucleoside-diphosphate kinase: ndk.

Siroheme biosynthesis, glutamyl-tRNA => siroheme (module M00846, complete in this genome):
(1) L-Glutamyl-tRNA(Glu) <=> (S)-4-Amino-5-oxopentanoate. Reaction R04109 (hemA), as in step 2 of module M00121.
(2) (S)-4-Amino-5-oxopentanoate <=> 5-Aminolevulinate. Reaction R02272 (hemL), as in step 3 of module M00121.
(3) 5-Aminolevulinate <=> Porphobilinogen. Reaction R00036 (hemB), as in step 4 of module M00121.
(4) Porphobilinogen <=> Hydroxymethylbilane. Reaction R00084 (hemC), as in step 5 of module M00121.
(5) Hydroxymethylbilane <=> Uroporphyrinogen III. Reaction R03165 (MZO21_11510), as in step 6 of module M00121.
(6) Uroporphyrinogen III <=> Precorrin 2. 2 S-Adenosyl-L-methionine + Uroporphyrinogen III <=> 2 S-Adenosyl-L-homocysteine + Precorrin 2 (R03194, EC 2.1.1.107). Catalysed by uroporphyrin-III C-methyltransferase / precorrin-2 dehydrogenase / sirohydrochlorin ferrochelatase: cysG (MZO21_09325).
(7) Precorrin 2 <=> Sirohydrochlorin. Precorrin 2 + NAD+ <=> Sirohydrochlorin + NADH + H+ (R03947, EC 1.3.1.76). Catalysed by uroporphyrin-III C-methyltransferase / precorrin-2 dehydrogenase / sirohydrochlorin ferrochelatase: cysG.
(8) Sirohydrochlorin <=> Siroheme. Siroheme + 2 H+ <=> Fe2+ + Sirohydrochlorin (R02864, EC 4.99.1.4). Catalysed by uroporphyrin-III C-methyltransferase / precorrin-2 dehydrogenase / sirohydrochlorin ferrochelatase: cysG.

PreQ1 biosynthesis, GTP => 7-Aminomethyl-7-deazaguanine (module M00988, complete in this genome):
(1) GTP <=> Formamidopyrimidine nucleoside triphosphate. Reaction R00428 (folE), as in step 1 of module M00126.
(2) Formamidopyrimidine nucleoside triphosphate <=> 2,5-Diaminopyrimidine nucleoside triphosphate. Reaction R05046 (folE), as in step 2 of module M00126.
(3) 2,5-Diaminopyrimidine nucleoside triphosphate <=> 2,5-Diamino-6-(5'-triphosphoryl-3',4'-trihydroxy-2'-oxopentyl)-amino-4-oxopyrimidine. Reaction R05048 (folE), as in step 3 of module M00126.
(4) 2,5-Diamino-6-(5'-triphosphoryl-3',4'-trihydroxy-2'-oxopentyl)-amino-4-oxopyrimidine <=> 7,8-Dihydroneopterin 3'-triphosphate. Reaction R04639 (folE), as in step 4 of module M00126.
(5) 7,8-Dihydroneopterin 3'-triphosphate <=> 6-Carboxy-5,6,7,8-tetrahydropterin. 7,8-Dihydroneopterin 3'-triphosphate + H2O <=> 6-Carboxy-5,6,7,8-tetrahydropterin + Acetaldehyde + Triphosphate (R09959, EC 4.1.2.50). Catalysed by 6-pyruvoyltetrahydropterin/6-carboxytetrahydropterin synthase: MZO21_07390.
(6) 6-Carboxy-5,6,7,8-tetrahydropterin <=> 7-Carboxy-7-carbaguanine. 6-Carboxy-5,6,7,8-tetrahydropterin <=> 7-Carboxy-7-carbaguanine + Ammonia (R10002, EC 4.3.99.3). Catalysed by 7-carboxy-7-deazaguanine synthase: queE (MZO21_08270).
(7) 7-Carboxy-7-carbaguanine <=> 7-Cyano-7-carbaguanine. 2 ATP + Ammonia + 7-Carboxy-7-carbaguanine <=> 2 AMP + 2 Diphosphate + 7-Cyano-7-carbaguanine (R09978, EC 6.3.4.20). Catalysed by 7-cyano-7-deazaguanine synthase: queC (MZO21_08275).
(8) 7-Cyano-7-carbaguanine <=> 7-Aminomethyl-7-carbaguanine. 7-Aminomethyl-7-carbaguanine + 2 NADP+ <=> 7-Cyano-7-carbaguanine + 2 NADPH + 2 H+ (R07605, EC 1.7.1.13). Catalysed by 7-cyano-7-deazaguanine reductase: queF (MZO21_04600).

Shikimate pathway, phosphoenolpyruvate + erythrose-4P => chorismate (module M00022, complete in this genome):
(1) Phosphoenolpyruvate + D-Erythrose 4-phosphate <=> 2-Dehydro-3-deoxy-D-arabino-heptonate 7-phosphate. Phosphoenolpyruvate + D-Erythrose 4-phosphate + H2O <=> 2-Dehydro-3-deoxy-D-arabino-heptonate 7-phosphate + Orthophosphate (R01826, EC 2.5.1.54). Catalysed by 3-deoxy-7-phosphoheptulonate synthase: MZO21_06315, MZO21_06415.
(2) 2-Dehydro-3-deoxy-D-arabino-heptonate 7-phosphate <=> 3-Dehydroquinate. 2-Dehydro-3-deoxy-D-arabino-heptonate 7-phosphate <=> 3-Dehydroquinate + Orthophosphate (R03083, EC 4.2.3.4). Catalysed by 3-dehydroquinate synthase: aroB (MZO21_01150).
(3) 3-Dehydroquinate <=> 3-Dehydroshikimate. 3-Dehydroquinate <=> 3-Dehydroshikimate + H2O (R03084, EC 4.2.1.10). Catalysed by 3-dehydroquinate dehydratase II: aroQ (MZO21_05865).
(4) 3-Dehydroshikimate <=> Shikimate. Shikimate + NADP+ <=> 3-Dehydroshikimate + NADPH + H+ (R02413, EC 1.1.1.25). Catalysed by shikimate dehydrogenase: aroE (MZO21_01500).
(5) Shikimate <=> Shikimate 3-phosphate. ATP + Shikimate <=> ADP + Shikimate 3-phosphate (R02412, EC 2.7.1.71). Catalysed by shikimate kinase: MZO21_01145.
(6) Shikimate 3-phosphate <=> 5-O-(1-Carboxyvinyl)-3-phosphoshikimate. Phosphoenolpyruvate + Shikimate 3-phosphate <=> Orthophosphate + 5-O-(1-Carboxyvinyl)-3-phosphoshikimate (R03460, EC 2.5.1.19). Catalysed by cyclohexadieny/prephenate dehydrogenase / 3-phosphoshikimate 1-carboxyvinyltransferase: MZO21_04840.
(7) 5-O-(1-Carboxyvinyl)-3-phosphoshikimate <=> Chorismate. 5-O-(1-Carboxyvinyl)-3-phosphoshikimate <=> Chorismate + Orthophosphate (R01714, EC 4.2.3.5). Catalysed by chorismate synthase: aroC (MZO21_06565).

UDP-MurNAc biosynthesis, Fru-6P => UDP-MurNAc (module M00995, complete in this genome):
(1) D-Fructose 6-phosphate <=> D-Glucosamine 6-phosphate. L-Glutamine + D-Fructose 6-phosphate <=> L-Glutamate + D-Glucosamine 6-phosphate (R00768, EC 2.6.1.16). Catalysed by glutamine---fructose-6-phosphate transaminase (isomerizing): glmS (MZO21_12395).
(2) D-Glucosamine 6-phosphate <=> alpha-D-Glucosamine 1-phosphate. alpha-D-Glucosamine 1-phosphate <=> D-Glucosamine 6-phosphate (R02060, EC 5.4.2.10). Catalysed by phosphoglucosamine mutase: glmM (MZO21_00665), MZO21_09685.
(3) alpha-D-Glucosamine 1-phosphate <=> N-Acetyl-alpha-D-glucosamine 1-phosphate. Acetyl-CoA + alpha-D-Glucosamine 1-phosphate <=> CoA + N-Acetyl-alpha-D-glucosamine 1-phosphate (R05332, EC 2.3.1.157). Catalysed by bifunctional UDP-N-acetylglucosamine pyrophosphorylase / glucosamine-1-phosphate N-acetyltransferase: glmU (MZO21_12390).
(4) N-Acetyl-alpha-D-glucosamine 1-phosphate <=> UDP-N-acetyl-alpha-D-glucosamine. UTP + N-Acetyl-alpha-D-glucosamine 1-phosphate <=> Diphosphate + UDP-N-acetyl-alpha-D-glucosamine (R00416, EC 2.7.7.23). Catalysed by bifunctional UDP-N-acetylglucosamine pyrophosphorylase / glucosamine-1-phosphate N-acetyltransferase: glmU.
(5) UDP-N-acetyl-alpha-D-glucosamine <=> UDP-N-acetyl-3-(1-carboxyvinyl)-D-glucosamine. Phosphoenolpyruvate + UDP-N-acetyl-alpha-D-glucosamine <=> UDP-N-acetyl-3-(1-carboxyvinyl)-D-glucosamine + Orthophosphate (R00660, EC 2.5.1.7). Catalysed by UDP-N-acetylglucosamine 1-carboxyvinyltransferase: murA (MZO21_02720).
(6) UDP-N-acetyl-3-(1-carboxyvinyl)-D-glucosamine <=> UDP-N-acetylmuramate. UDP-N-acetylmuramate + NAD+ <=> UDP-N-acetyl-3-(1-carboxyvinyl)-D-glucosamine + NADH + H+ (R03191, EC 1.3.1.98). Catalysed by UDP-N-acetylmuramate dehydrogenase: murB (MZO21_05985). Alternatively: UDP-N-acetylmuramate + NADP+ <=> UDP-N-acetyl-3-(1-carboxyvinyl)-D-glucosamine + NADPH + H+ (R03192, EC 1.3.1.98). Catalysed by UDP-N-acetylmuramate dehydrogenase: murB.

Tryptophan biosynthesis, chorismate => tryptophan (module M00023, complete in this genome):
(1) Chorismate <=> Anthranilate. Chorismate + Ammonia <=> Anthranilate + Pyruvate + H2O (R00985, EC 4.1.3.27). Catalysed by anthranilate synthase component I: trpE (MZO21_11475); anthranilate synthase component II: MZO21_08705. Alternatively: Chorismate + L-Glutamine <=> Anthranilate + Pyruvate + L-Glutamate (R00986, EC 4.1.3.27). Catalysed by anthranilate synthase component I: trpE; anthranilate synthase component II: MZO21_08705.
(2) Anthranilate <=> N-(5-Phospho-D-ribosyl)anthranilate. N-(5-Phospho-D-ribosyl)anthranilate + Diphosphate <=> Anthranilate + 5-Phospho-alpha-D-ribose 1-diphosphate (R01073, EC 2.4.2.18). Catalysed by anthranilate phosphoribosyltransferase: trpD (MZO21_08710).
(3) N-(5-Phospho-D-ribosyl)anthranilate <=> 1-(2-Carboxyphenylamino)-1-deoxy-D-ribulose 5-phosphate (R03509, EC 5.3.1.24). Catalysed by phosphoribosylanthranilate isomerase: MZO21_10115, MZO21_13990.
(4) 1-(2-Carboxyphenylamino)-1-deoxy-D-ribulose 5-phosphate <=> Indoleglycerol phosphate. 1-(2-Carboxyphenylamino)-1-deoxy-D-ribulose 5-phosphate <=> Indoleglycerol phosphate + CO2 + H2O (R03508, EC 4.1.1.48). Catalysed by indole-3-glycerol phosphate synthase: trpC (MZO21_08715).
(5) Indoleglycerol phosphate <=> L-Tryptophan. L-Serine + Indoleglycerol phosphate <=> L-Tryptophan + D-Glyceraldehyde 3-phosphate + H2O (R02722, EC 4.2.1.20). Catalysed by tryptophan synthase alpha chain: trpA (MZO21_10085); tryptophan synthase beta chain: trpB (MZO21_06860), trpB (MZO21_10110).

Ornithine biosynthesis, glutamate => ornithine (module M00028, complete in this genome):
(1) L-Glutamate <=> N-Acetyl-L-glutamate. Acetyl-CoA + L-Glutamate <=> CoA + N-Acetyl-L-glutamate (R00259, EC 2.3.1.1). Catalysed by glutamate N-acetyltransferase / amino-acid N-acetyltransferase: argJ (MZO21_10055); amino-acid N-acetyltransferase: argA (MZO21_00170).
(2) N-Acetyl-L-glutamate <=> N-Acetyl-L-glutamate 5-phosphate. ATP + N-Acetyl-L-glutamate <=> ADP + N-Acetyl-L-glutamate 5-phosphate (R02649, EC 2.7.2.8). Catalysed by acetylglutamate kinase: argB (MZO21_09600).
(3) N-Acetyl-L-glutamate 5-phosphate <=> N-Acetyl-L-glutamate 5-semialdehyde. N-Acetyl-L-glutamate 5-semialdehyde + Orthophosphate + NADP+ <=> N-Acetyl-L-glutamate 5-phosphate + NADPH + H+ (R03443, EC 1.2.1.38). Catalysed by N-acetyl-gamma-glutamyl-phosphate reductase: argC (MZO21_06140).
(4) N-Acetyl-L-glutamate 5-semialdehyde <=> N-Acetylornithine. N-Acetylornithine + 2-Oxoglutarate <=> N-Acetyl-L-glutamate 5-semialdehyde + L-Glutamate (R02283, EC 2.6.1.11). Catalysed by acetylornithine/N-succinyldiaminopimelate aminotransferase: MZO21_05190.
(5) N-Acetylornithine <=> L-Ornithine. N-Acetylornithine + H2O <=> Acetate + L-Ornithine (R00669, EC 3.5.1.16). Catalysed by acetylornithine deacetylase: argE (MZO21_07655). Alternatively: N-Acetylornithine + L-Glutamate <=> L-Ornithine + N-Acetyl-L-glutamate (R02282, EC 2.3.1.35). Catalysed by glutamate N-acetyltransferase / amino-acid N-acetyltransferase: argJ.

Glyoxylate cycle (module M00012, complete in this genome):
(1) Acetyl-CoA + Oxaloacetate <=> Citrate. Reaction R00351 (gltA, prpC), as in step 1 of module M00009.
(2) Citrate <=> cis-Aconitate. Reaction R01325 (MZO21_06665), as in step 2 of module M00009.
(3) cis-Aconitate <=> Isocitrate. Reaction R01900 (MZO21_06665), as in step 2 of module M00009.
(4) Isocitrate <=> Glyoxylate. Isocitrate <=> Succinate + Glyoxylate (R00479, EC 4.1.3.1). Catalysed by isocitrate/methylisocitrate lyase: MZO21_04055.
(5) Acetyl-CoA + Glyoxylate <=> (S)-Malate. (S)-Malate + CoA <=> Acetyl-CoA + H2O + Glyoxylate (R00472, EC 2.3.3.9). Catalysed by malate synthase: MZO21_07320.
(6) (S)-Malate <=> Oxaloacetate. Reaction R00342 (MZO21_02160), as in step 10 of module M00009.

Threonine biosynthesis, aspartate => homoserine => threonine (module M00018, complete in this genome):
(1) L-Aspartate <=> 4-Phospho-L-aspartate. Reaction R00480 (MZO21_05320), as in step 1 of module M00016.
(2) 4-Phospho-L-aspartate <=> L-Aspartate 4-semialdehyde. Reaction R02291 (asd), as in step 2 of module M00016.
(3) L-Aspartate 4-semialdehyde <=> L-Homoserine. L-Homoserine + NAD+ <=> L-Aspartate 4-semialdehyde + NADH + H+ (R01773, EC 1.1.1.3). Catalysed by homoserine dehydrogenase: MZO21_11630. Alternatively: L-Homoserine + NADP+ <=> L-Aspartate 4-semialdehyde + NADPH + H+ (R01775, EC 1.1.1.3). Catalysed by homoserine dehydrogenase: MZO21_11630.
(4) L-Homoserine <=> O-Phospho-L-homoserine. ATP + L-Homoserine <=> ADP + O-Phospho-L-homoserine (R01771, EC 2.7.1.39). Catalysed by phosphoserine / homoserine phosphotransferase: thrH (MZO21_03405); homoserine kinase type II: MZO21_00940.
(5) O-Phospho-L-homoserine <=> L-Threonine. O-Phospho-L-homoserine + H2O <=> L-Threonine + Orthophosphate (R01466, EC 4.2.3.1). Catalysed by threonine synthase: thrC (MZO21_11635).

Pyrimidine deoxyribonucleotide biosynthesis, UDP => dTTP (module M00938, complete in this genome):
(1) UDP <=> dUDP. Reaction R02018 (MZO21_03050, MZO21_03045), as in step 7 of module M00053.
(2) dUDP <=> dUTP. Reaction R02331 (ndk), as in step 8 of module M00053.
(3) dUTP <=> dUMP. dUTP + H2O <=> dUMP + Diphosphate (R02100, EC 3.6.1.23). Catalysed by dUTP diphosphatase: dut (MZO21_09610).
(4) dUMP <=> dTMP. dUMP + 5,10-Methylenetetrahydrofolate <=> Dihydrofolate + dTMP (R02101, EC 2.1.1.45). Catalysed by thymidylate synthase: thyA (MZO21_01885).
(5) dTMP <=> dTDP. ATP + dTMP <=> ADP + dTDP (R02094, EC 2.7.4.9). Catalysed by dTMP kinase: tmk (MZO21_08215).
(6) dTDP <=> dTTP. ATP + dTDP <=> ADP + dTTP (R02093, EC 2.7.4.6). Catalysed by nucleoside-diphosphate kinase: ndk.

Guanine ribonucleotide biosynthesis, IMP => GDP,GTP (module M00050, complete in this genome):
(1) IMP <=> Xanthosine 5'-phosphate. IMP + NAD+ + H2O <=> Xanthosine 5'-phosphate + NADH + H+ (R01130, EC 1.1.1.205). Catalysed by IMP dehydrogenase: guaB (MZO21_00660).
(2) Xanthosine 5'-phosphate <=> GMP. ATP + Xanthosine 5'-phosphate + Ammonia <=> AMP + Diphosphate + GMP (R01230, EC 6.3.5.2). Catalysed by GMP synthase (glutamine-hydrolysing): MZO21_06755, guaA (MZO21_12065). Alternatively: ATP + Xanthosine 5'-phosphate + L-Glutamine + H2O <=> AMP + Diphosphate + GMP + L-Glutamate (R01231, EC 6.3.5.2). Catalysed by GMP synthase (glutamine-hydrolysing): MZO21_06755, guaA.
(3) GMP <=> GDP. ATP + GMP <=> ADP + GDP (R00332, EC 2.7.4.8). Catalysed by guanylate kinase: gmk (MZO21_01275).
(4) GDP <=> GTP. ATP + GDP <=> ADP + GTP (R00330, EC 2.7.4.6). Catalysed by nucleoside-diphosphate kinase: ndk.

Pyrimidine ribonucleotide biosynthesis, UMP => UDP/UTP,CDP/CTP (module M00052, complete in this genome):
(1) UMP <=> UDP. ATP + UMP <=> ADP + UDP (R00158, EC 2.7.4.22). Catalysed by uridylate kinase: pyrH (MZO21_07245).
(2) UDP <=> UTP. ATP + UDP <=> ADP + UTP (R00156, EC 2.7.4.6). Catalysed by nucleoside-diphosphate kinase: ndk.
(3) UTP <=> CTP. ATP + UTP + Ammonia <=> ADP + Orthophosphate + CTP (R00571, EC 6.3.4.2). Catalysed by CTP synthase: MZO21_06470. Alternatively: ATP + UTP + L-Glutamine + H2O <=> ADP + Orthophosphate + CTP + L-Glutamate (R00573, EC 6.3.4.2). Catalysed by CTP synthase: MZO21_06470.
(4) CTP <=> CDP. ATP + CDP <=> ADP + CTP (R00570, EC 2.7.4.6). Catalysed by nucleoside-diphosphate kinase: ndk.

Pentose phosphate pathway, non-oxidative phase, fructose-6P => ribose-5P (module M00007, complete in this genome):
(1) D-Fructose 6-phosphate + D-Glyceraldehyde 3-phosphate <=> D-Erythrose 4-phosphate + D-Xylulose 5-phosphate (R01067, EC 2.2.1.1). Catalysed by transketolase: MZO21_06195, MZO21_06200, tkt (MZO21_06875).
(2) D-Erythrose 4-phosphate + D-Fructose 6-phosphate <=> Sedoheptulose 7-phosphate + D-Glyceraldehyde 3-phosphate. Sedoheptulose 7-phosphate + D-Glyceraldehyde 3-phosphate <=> D-Erythrose 4-phosphate + D-Fructose 6-phosphate (R08575, EC 2.2.1.2). Catalysed by transaldolase: tal (MZO21_05915).
(3) Sedoheptulose 7-phosphate + D-Glyceraldehyde 3-phosphate <=> D-Ribose 5-phosphate + D-Xylulose 5-phosphate (R01641, EC 2.2.1.1). Catalysed by transketolase: MZO21_06195, MZO21_06200, tkt.
(4) D-Xylulose 5-phosphate <=> D-Ribulose 5-phosphate. D-Ribulose 5-phosphate <=> D-Xylulose 5-phosphate (R01529, EC 5.1.3.1). Catalysed by ribulose-phosphate 3-epimerase: rpe (MZO21_02805).
(5) D-Ribulose 5-phosphate <=> D-Ribose 5-phosphate. D-Ribose 5-phosphate <=> D-Ribulose 5-phosphate (R01056, EC 5.3.1.6). Catalysed by ribose 5-phosphate isomerase A: rpiA (MZO21_06125).

Coenzyme A biosynthesis, pantothenate => CoA (module M00120, complete in this genome):
(1) Pantothenate <=> D-4'-Phosphopantothenate. ATP + Pantothenate <=> ADP + D-4'-Phosphopantothenate (R03018, EC 2.7.1.33). Catalysed by type III pantothenate kinase: MZO21_03195.
(2) D-4'-Phosphopantothenate <=> (R)-4'-Phosphopantothenoyl-L-cysteine. CTP + D-4'-Phosphopantothenate + L-Cysteine <=> CMP + Diphosphate + (R)-4'-Phosphopantothenoyl-L-cysteine (R04231, EC 6.3.2.5). Catalysed by phosphopantothenoylcysteine decarboxylase / phosphopantothenate---cysteine ligase: coaBC (MZO21_02315).
(3) (R)-4'-Phosphopantothenoyl-L-cysteine <=> Pantetheine 4'-phosphate. (R)-4'-Phosphopantothenoyl-L-cysteine <=> Pantetheine 4'-phosphate + CO2 (R03269, EC 4.1.1.36). Catalysed by phosphopantothenoylcysteine decarboxylase / phosphopantothenate---cysteine ligase: coaBC.
(4) Pantetheine 4'-phosphate <=> Dephospho-CoA. ATP + Pantetheine 4'-phosphate <=> Diphosphate + Dephospho-CoA (R03035, EC 2.7.7.3). Catalysed by pantetheine-phosphate adenylyltransferase: coaD (MZO21_09140).
